AGORA2 Staphylococcus epidermidis VCU126: Exchange/demand reaction
Organism: Staphylococcus epidermidis VCU126
193 reactions and 120 genes.

1. Demand for ATP, Cytosolic
   ATP + Water => ADP + proton + hydrogenphosphate  (cytosol)

2. DNA replication
   => DNA replication  (cytosol)
   Genes: (EQW00_RS06785 or SEVCU126_RS00925) and SEVCU126_RS07950 and (SEVCU126_RS06660 or SEVCU126_RS01395 or EQW00_RS04230 or ssb) and SEVCU126_RS11085 and SEVCU126_RS04095 and SEVCU126_RS08110 and SEVCU126_RS06380 and SEVCU126_RS00930 and SEVCU126_RS06855 and SEVCU126_RS04100 and SEVCU126_RS05640 and unknown gene and SEVCU126_RS04905 and (SEVCU126_RS07425 or dnaG) and (SEVCU126_RS06870 or gyrB) and (SEVCU126_RS06850 or WP_001831814.1) and SEVCU126_RS07545 and SEVCU126_RS05745 and (WP_002486189.1 or SEVCU126_RS06875) and unknown gene and SEVCU126_RS08030 and SEVCU126_RS01005 and SEVCU126_RS05820

3. Protein biosynthesis
   => Protein biosynthesis  (cytosol)
   Genes: SEVCU126_RS04670 and SEVCU126_RS03620 and SEVCU126_RS05070 and (SEVCU126_RS09450 or SEVCU126_RS07370 or SEVCU126_RS07675) and SEVCU126_RS06665 and SEVCU126_RS03580 and SEVCU126_RS03300 and SEVCU126_RS05780 and SEVCU126_RS08135 and SEVCU126_RS03810 and SEVCU126_RS01500 and SEVCU126_RS05030 and SEVCU126_RS03690 and SEVCU126_RS08130 and SEVCU126_RS07705 and (WP_002446256.1 or SEVCU126_RS05655) and SEVCU126_RS01090 and SEVCU126_RS05695 and SEVCU126_RS07650 and SEVCU126_RS03570 and SEVCU126_RS03610 and SEVCU126_RS05935 and SEVCU126_RS05850 and SEVCU126_RS03465 and SEVCU126_RS06845 and SEVCU126_RS03600 and SEVCU126_RS04680 and SEVCU126_RS03655 and SEVCU126_RS03645 and SEVCU126_RS03800 and SEVCU126_RS07640 and SEVCU126_RS05350 and SEVCU126_RS03695 and SEVCU126_RS03665 and SEVCU126_RS03575 and SEVCU126_RS03650 and SEVCU126_RS02760 and SEVCU126_RS05335 and SEVCU126_RS08115 and unknown gene and SEVCU126_RS04935 and unknown gene and SEVCU126_RS07540 and SEVCU126_RS07700 and SEVCU126_RS05540 and SEVCU126_RS03615 and SEVCU126_RS06920 and SEVCU126_RS03635 and SEVCU126_RS05765 and (SEVCU126_RS09445 or SEVCU126_RS03640) and SEVCU126_RS03590 and SEVCU126_RS03805 and SEVCU126_RS03595 and SEVCU126_RS03700 and SEVCU126_RS06885 and SEVCU126_RS03735 and SEVCU126_RS07695 and SEVCU126_RS03670 and SEVCU126_RS06655 and SEVCU126_RS03630 and SEVCU126_RS07490 and SEVCU126_RS03660 and SEVCU126_RS08730 and SEVCU126_RS03605 and SEVCU126_RS07730 and SEVCU126_RS07285 and SEVCU126_RS03585 and SEVCU126_RS03420 and SEVCU126_RS07735 and unknown gene and SEVCU126_RS08785 and SEVCU126_RS08205 and SEVCU126_RS03710 and SEVCU126_RS05355 and SEVCU126_RS03625 and SEVCU126_RS03740 and SEVCU126_RS08735

4. RNA transcription
   => RNA transcription  (cytosol)
   Genes: SEVCU126_RS07420 and SEVCU126_RS07715 and SEVCU126_RS07720 and (rnpA or SEVCU126_RS0111380) and SEVCU126_RS03705 and SEVCU126_RS05900 and unknown genes and SEVCU126_RS01075 and SEVCU126_RS06945 and SEVCU126_RS05775 and (SEVCU126_RS05740 or WP_002469321.1) and SEVCU126_RS06950

Boundary reactions, cytosol, leaves the system: 4-Hydroxy-benzyl alcohol; 5-deoxyribose; 5-Methylthio-D-ribose; S-Adenosyl-4-methylthio-2-oxobutanoate; glycolaldehyde; Sodium; Biotin; 5-Deoxyadenosine; teichuronic acid (GlcA + GalNac, 45 repeating unit); [ThiS protein].

Boundary reactions, cytosol, both ways: 4,5-dihydroxy-2,3-pentanedione; Produced biomass; Peptidoglycan polymer (n-1 subunits); Sulfur; Thiocarboxy-[ThiS protein].

Boundary reactions, extracellular space, both ways: 2-Oxobutanoate; 4-Aminobenzoate; 4-Amino-5-hydroxymethyl-2-methylpyrimidine; 5-Aminosalicylic Acid (Mesalamine); 7-Aminoclonazepam; chenodeoxycholate; Acetate; N-Acetyl-5-Aminosalicylic Acid; N-acetyl-D-glucosamine; N-Acetylisoniazid; (R)-Acetoin; Adenine; Adenosine; Adenosylcobalamin; 2-Oxoglutarate; D-alanine; L-alanine; L-alanyl-L-aspartate; L-alanyl-L-glutamine; L-alanyl-L-glutamate; L-alanylglycine; L-alanyl-L-histidine; L-alanyl-L-leucine; L-alanyl-L-threonine; 7-Amino Nitrozepam; Arbutin; L-arginine; Arsenobetaine; arsenite; arsenate; L-aspartate; Biotin; benzoate; Benzamide; calcium(2+); Cadmium; L-cysteinylglycine; Chloramphenicol; Choline; Cholate; Choline sulfate; Citrate; Chloride; Carbon dioxide; Co2+; L-Carnitine; crotonobetaine; Cu2+; L-cysteine; Cytidine; Clonazepam; 2-deoxyadenosine; deoxycholic acid; Deoxycytidine; Gemcitabine; 2,2-Difluorodeoxyuridine; glycochenodeoxycholate; Deoxyguanosine; Diacetyl; Deoxyinosine; 2-deoxy-D-ribose; Deoxyuridine; Fe2+; Fe3+; Ferrichrome; Folate; Formate; D-Fructose; L-Fucose 1-phosphate; Fumarate; D-Glucose 6-phosphate; galactitol; D-Glucosamine; gamma-butyrobetaine; glycolaldehyde; glycocholate; D-glucose; D-gluconate; L-glutamine; L-glutamate; Glycine; Glycyl-L-asparagine; Glycyl-L-aspartate; glycine betaine; Glycerol; Glycerol 3-phosphate; Gly-Cys; Glycyl-L-glutamine; Glycyl-L-glutamate; Glycylleucine; Glycyl-L-methionine; Glycylphenylalanine; Glycylproline; Glycyl-L-tyrosine; proton; Water; Hg2+; L-histidine; Hypoxanthine; L-isoleucine; Inosine; Isoniazid; potassium; D-lactate; L-lactate; Lactose; L-leucine; L-lysine; L-malate; Maltose; D-Mannose; D-Mannose 6-phosphate; methanol; D-Methionine; L-methionine; L-methionyl-L-alanine; L-methionine-R-sulfoxide; L-Methionine Sulfoxide; magnesium; Mn2+; D-Mannitol; Menaquinone 7; Menaquinone 8; Sodium; Nicotinate; Nicotinamide; Nitrosochloramphenicol; Ammonium; NMN; Nitrite; Nitrate; Nitrazepam, Benzalin, Neozepam; O2; Ornithine; oxalate(2-); Lead; L-phenylalanine; Protoheme; hydrogenphosphate; Pimelate; (R)-Pantothenate; Diphosphate; L-proline; Putrescine; Pyridoxal; R406; R788 (Fostamatinib); D-ribose; Riboflavin; Salicin.

Boundary reactions, extracellular space, both ways: D-glucitol; D-serine; L-serine; Siroheme; sulfate; Spermidine; Succinate; Sucrose; Taurine; taurocholate; taurochenodeoxycholate; Taurodeoxycholic acid; Thiamin; L-threonine; Thymidine; Trehalose; L-tryptophan; L-tyrosine; uracil; Urea; Uridine; L-valine; Xanthine; Zinc.

Genes: EQW00_RS06785, SEVCU126_RS00925, SEVCU126_RS07950, SEVCU126_RS06660, SEVCU126_RS01395, EQW00_RS04230, ssb, SEVCU126_RS11085, SEVCU126_RS04095, SEVCU126_RS08110, SEVCU126_RS06380, SEVCU126_RS00930, SEVCU126_RS06855, SEVCU126_RS04100, SEVCU126_RS05640, SEVCU126_RS04905, SEVCU126_RS07425, dnaG, SEVCU126_RS06870, gyrB, SEVCU126_RS06850, WP_001831814.1, SEVCU126_RS07545, SEVCU126_RS05745, WP_002486189.1, SEVCU126_RS06875, SEVCU126_RS08030, SEVCU126_RS01005, SEVCU126_RS05820, SEVCU126_RS04670, SEVCU126_RS03620, SEVCU126_RS05070, SEVCU126_RS09450, SEVCU126_RS07370, SEVCU126_RS07675, SEVCU126_RS06665, SEVCU126_RS03580, SEVCU126_RS03300, SEVCU126_RS05780, SEVCU126_RS08135, SEVCU126_RS03810, SEVCU126_RS01500, SEVCU126_RS05030, SEVCU126_RS03690, SEVCU126_RS08130, SEVCU126_RS07705, WP_002446256.1, SEVCU126_RS05655, SEVCU126_RS01090, SEVCU126_RS05695, SEVCU126_RS07650, SEVCU126_RS03570, SEVCU126_RS03610, SEVCU126_RS05935, SEVCU126_RS05850, SEVCU126_RS03465, SEVCU126_RS06845, SEVCU126_RS03600, SEVCU126_RS04680, SEVCU126_RS03655, SEVCU126_RS03645, SEVCU126_RS03800, SEVCU126_RS07640, SEVCU126_RS05350, SEVCU126_RS03695, SEVCU126_RS03665, SEVCU126_RS03575, SEVCU126_RS03650, SEVCU126_RS02760, SEVCU126_RS05335, SEVCU126_RS08115, SEVCU126_RS04935, SEVCU126_RS07540, SEVCU126_RS07700, SEVCU126_RS05540, SEVCU126_RS03615, SEVCU126_RS06920, SEVCU126_RS03635, SEVCU126_RS05765, SEVCU126_RS09445, SEVCU126_RS03640, SEVCU126_RS03590, SEVCU126_RS03805, SEVCU126_RS03595, SEVCU126_RS03700, SEVCU126_RS06885, SEVCU126_RS03735, SEVCU126_RS07695, SEVCU126_RS03670, SEVCU126_RS06655, SEVCU126_RS03630, SEVCU126_RS07490, SEVCU126_RS03660, SEVCU126_RS08730, SEVCU126_RS03605, SEVCU126_RS07730, SEVCU126_RS07285, SEVCU126_RS03585, SEVCU126_RS03420, SEVCU126_RS07735, SEVCU126_RS08785, SEVCU126_RS08205, SEVCU126_RS03710, SEVCU126_RS05355, SEVCU126_RS03625, SEVCU126_RS03740, SEVCU126_RS08735, SEVCU126_RS07420, SEVCU126_RS07715, SEVCU126_RS07720, rnpA, SEVCU126_RS0111380, SEVCU126_RS03705, SEVCU126_RS05900, SEVCU126_RS01075, SEVCU126_RS06945, SEVCU126_RS05775, SEVCU126_RS05740, WP_002469321.1, SEVCU126_RS06950